NAD metabolism in Streptococcus mutans TCI 242
Subsystem of AGORA2 Streptococcus mutans TCI 242, a genome-scale metabolic model of Streptococcus mutans TCI 242, version 2.01. It holds 14 reactions and 14 genes.

reaction | equation | compartment | EC | gene rule | PMID
NAD Kinase | ATP + NAD+ -> ADP + H+ + NADP+ | cytosol | 2.7.1.23 | KAM_RS0104675 | -
NAD kinase (dTTP) | dTTP + NAD+ -> dTDP + H+ + NADP+ | cytosol | 2.7.1.23 | KAM_RS0104675 | -
nicotinamide-nucleotide adenylyltransferase | ATP + H+ + NMN -> NAD+ + Diphosphate | cytosol | 2.7.7.1, 2.7.7.18 | KAM_RS0108035 | -
NMN phosphatase | ADP + H+ + NMN -> ATP + N-Ribosylnicotinamide | cytosol | 3.1.3.2 | KAM_RS0105130 | -
Purine-Nucleoside Phosphorylase | phosphate + N-Ribosylnicotinamide <-> H+ + Nicotinamide + alpha-D-Ribose 1-phosphate | cytosol | 2.4.2.-, 2.4.2.1 | (KAM_RS0105540 or KAM_RS0105530) or KAM_RS0105540 or (WP_002263213.1 or deoD) | -
nicotinamidase | H2O + Nicotinamide -> Nicotinate + Ammonium | cytosol | 3.5.1.19 | KAM_RS0108150 | -
NAPRTase | H+ + Nicotinate + 5-Phospho-alpha-D-ribose 1-diphosphate -> Nicotinate D-ribonucleotide + Diphosphate | cytosol | 2.4.2.11 | WP_002262097.1 or KAM_RS0102035 | -
Nicotinate-Nucleotide Adenylyltransferase | ATP + H+ + Nicotinate D-ribonucleotide -> Deamino-NAD+ + Diphosphate | cytosol | 2.7.7.1, 2.7.7.18 | KAM_RS0108035 or KAM_RS0108035 | -
NAD synthase (nh3) | ATP + Deamino-NAD+ + Ammonium -> AMP + H+ + NAD+ + Diphosphate | cytosol | 6.3.1.5, 6.3.5.1 | KAM_RS0102040 or WP_002263132.1 | -
NAD Synthase (Glutamine-Hydrolysing) | ATP + Deamino-NAD+ + L-glutamine + H2O -> AMP + L-glutamate + H+ + NAD+ + Diphosphate | cytosol | 6.3.5.1 | WP_002263132.1 | -
Nicotinate-nucleotide dimethylbenzimidazole phosphoribosyltransferase | 5,6-Dimethylbenzimidazole + Nicotinate D-ribonucleotide -> N1-(5-Phospho-alpha-D-ribosyl)-5,6-dimethylbenzimidazole + H+ + Nicotinate | cytosol | 2.4.2.21 | - | -
nucleotide phosphatase | H+ + Nicotinate + alpha-D-Ribose 1-phosphate <-> Nicotinate D-ribonucleoside + phosphate | cytosol | 2.4.2.1 | (KAM_RS0105530 or KAM_RS0105540) or (WP_002263213.1 or deoD) | -
Nicotinate D-Ribonucleotide Phosphohydrolase | H2O + Nicotinate D-ribonucleotide -> Nicotinate D-ribonucleoside + phosphate | cytosol | 3.1.3.-, 3.1.3.5 | KAM_RS0105455 | -
NADH peroxidase | Hydrogen peroxide + H+ + NADH -> 2 H2O + NAD+ | cytosol | - | KAM_RS0105005 or KAM_RS0105005 | -

Genes: KAM_RS0104675, KAM_RS0102040, WP_002263132.1, WP_002262097.1, KAM_RS0102035, KAM_RS0108035, KAM_RS0105130, KAM_RS0108150, KAM_RS0105530, KAM_RS0105540, WP_002263213.1, deoD, KAM_RS0105005, KAM_RS0105455